D-Alanine metabolism in Bartonella australis (strain Aust/NH1)
Subsystem of Path2Models BMID000000142495, a genome-scale metabolic model of Bartonella australis (strain Aust/NH1). It holds 2 reactions and 2 genes.
The model assigns no subsystems; reactions are grouped by the KEGG pathway of their KEGG reaction, so a group may be only a fragment of its pathway. Arrows are two-way because the pipeline did not curate directions.

reaction | equation | compartment | EC | gene rule | PMID
D-alanine:D-alanine ligase (ADP-forming) | H(+) + D-alanyl-D-alanine + ADP + phosphate ⇌ 2 D-alanine zwitterion + ATP | intracellular | 6.3.2.4 | BAnh1_08370 | -
alanine racemase | D-alanine zwitterion ⇌ L-alanine zwitterion | intracellular | 5.1.1.1 | BAnh1_10070 | -

Genes: BAnh1_08370, BAnh1_10070